# Phenylalanine, tyrosine and tryptophan biosynthesis - Alteromonas mediterranea DE1
KEGG pathway amaa00400
Organism: Alteromonas mediterranea DE1 (Prokaryotes > Bacteria > other Gammaproteobacteria > Alteromonas)
Genes are placed on KEGG's reference pathway by orthology. The organism may not use every step.
Class: Metabolism > Amino acid metabolism

Tryptophan biosynthesis, chorismate => tryptophan (module M00023, complete in this genome)
1) Chorismate => Anthranilate. Chorismate + Ammonia <=> Anthranilate + Pyruvate + H2O (R00985, EC 4.1.3.27). Catalysed by anthranilate synthase component I: amad1_07360; anthranilate synthase component II: amad1_07355. Alternatively: Chorismate + L-Glutamine <=> Anthranilate + Pyruvate + L-Glutamate (R00986, EC 4.1.3.27). Catalysed by anthranilate synthase component I: amad1_07360; anthranilate synthase component II: amad1_07355.
2) Anthranilate <=> N-(5-Phospho-D-ribosyl)anthranilate. N-(5-Phospho-D-ribosyl)anthranilate + Diphosphate <=> Anthranilate + 5-Phospho-alpha-D-ribose 1-diphosphate (R01073, EC 2.4.2.18). Catalysed by anthranilate phosphoribosyltransferase: amad1_07350.
3) N-(5-Phospho-D-ribosyl)anthranilate <=> 1-(2-Carboxyphenylamino)-1-deoxy-D-ribulose 5-phosphate (R03509, EC 5.3.1.24). Catalysed by indole-3-glycerol phosphate synthase / phosphoribosylanthranilate isomerase: amad1_07345.
4) 1-(2-Carboxyphenylamino)-1-deoxy-D-ribulose 5-phosphate <=> Indoleglycerol phosphate. 1-(2-Carboxyphenylamino)-1-deoxy-D-ribulose 5-phosphate <=> Indoleglycerol phosphate + CO2 + H2O (R03508, EC 4.1.1.48). Catalysed by indole-3-glycerol phosphate synthase / phosphoribosylanthranilate isomerase: amad1_07345.
5) Indoleglycerol phosphate <=> L-Tryptophan. L-Serine + Indoleglycerol phosphate <=> L-Tryptophan + D-Glyceraldehyde 3-phosphate + H2O (R02722, EC 4.2.1.20). Catalysed by tryptophan synthase alpha chain: amad1_07335; tryptophan synthase beta chain: amad1_07340.

Shikimate pathway, phosphoenolpyruvate + erythrose-4P => chorismate (module M00022, partly present)
1) Phosphoenolpyruvate + D-Erythrose 4-phosphate => 2-Dehydro-3-deoxy-D-arabino-heptonate 7-phosphate. Phosphoenolpyruvate + D-Erythrose 4-phosphate + H2O <=> 2-Dehydro-3-deoxy-D-arabino-heptonate 7-phosphate + Orthophosphate (R01826, EC 2.5.1.54). Catalysed by 3-deoxy-7-phosphoheptulonate synthase: amad1_06810, amad1_07210.
2) 2-Dehydro-3-deoxy-D-arabino-heptonate 7-phosphate => 3-Dehydroquinate. 2-Dehydro-3-deoxy-D-arabino-heptonate 7-phosphate <=> 3-Dehydroquinate + Orthophosphate (R03083, EC 4.2.3.4). Catalysed by 3-dehydroquinate synthase: aroB (amad1_02295).
3) 3-Dehydroquinate <=> 3-Dehydroshikimate. 3-Dehydroquinate <=> 3-Dehydroshikimate + H2O (R03084, EC 4.2.1.10). Catalysed by 3-dehydroquinate dehydratase II: amad1_19365.
4) 3-Dehydroshikimate <=> Shikimate. Shikimate + NADP+ <=> 3-Dehydroshikimate + NADPH + H+ (R02413, EC 1.1.1.25). Catalysed by shikimate dehydrogenase: aroE (amad1_00150).
5) Shikimate => Shikimate 3-phosphate. ATP + Shikimate <=> ADP + Shikimate 3-phosphate (R02412, EC 2.7.1.71). Catalysed by shikimate kinase: aroK (amad1_02300).
6) Shikimate 3-phosphate <=> 5-O-(1-Carboxyvinyl)-3-phosphoshikimate. Reaction R03460. No gene is listed for this step.
7) 5-O-(1-Carboxyvinyl)-3-phosphoshikimate => Chorismate. 5-O-(1-Carboxyvinyl)-3-phosphoshikimate <=> Chorismate + Orthophosphate (R01714, EC 4.2.3.5). Catalysed by chorismate synthase: amad1_06390.

Phenylalanine biosynthesis, chorismate => phenylpyruvate => phenylalanine (module M00024, partly present)
1) Chorismate <=> Prephenate (R01715, EC 5.4.99.5). Catalysed by chorismate mutase / prephenate dehydratase: amad1_06820; chorismate mutase / prephenate dehydrogenase: tyrA (amad1_06815).
2) Prephenate => Phenylpyruvate. Prephenate <=> Phenylpyruvate + H2O + CO2 (R01373, EC 4.2.1.51). Catalysed by chorismate mutase / prephenate dehydratase: amad1_06820.
3) Phenylpyruvate <=> L-Phenylalanine. L-Phenylalanine + 2-Oxoglutarate <=> Phenylpyruvate + L-Glutamate (R00694, EC 2.6.1.1, 2.6.1.9). Catalysed by aspartate aminotransferase: amad1_11470; histidinol-phosphate aminotransferase: amad1_11870, amad1_13065, amad1_16885.

Tyrosine biosynthesis, chorismate => HPP => tyrosine (module M00025, partly present)
1) Chorismate <=> Prephenate. Reaction R01715 (amad1_06820, tyrA), as in step 1 of module M00024.
2) Prephenate <=> 3-(4-Hydroxyphenyl)pyruvate. Prephenate + NAD+ <=> 3-(4-Hydroxyphenyl)pyruvate + CO2 + NADH + H+ (R01728, EC 1.3.1.12). Catalysed by chorismate mutase / prephenate dehydrogenase: tyrA.
3) 3-(4-Hydroxyphenyl)pyruvate <=> L-Tyrosine. L-Tyrosine + 2-Oxoglutarate <=> 3-(4-Hydroxyphenyl)pyruvate + L-Glutamate (R00734, EC 2.6.1.1, 2.6.1.9). Catalysed by aspartate aminotransferase: amad1_11470; histidinol-phosphate aminotransferase: amad1_11870, amad1_13065, amad1_16885.

Further reactions
  L-Arogenate => L-Phenylalanine. L-Arogenate <=> L-Phenylalanine + H2O + CO2 (R00691, EC 4.2.1.51). Catalysed by chorismate mutase / prephenate dehydratase: amad1_06820.
  Indoleglycerol phosphate <=> Indole. Indoleglycerol phosphate <=> Indole + D-Glyceraldehyde 3-phosphate (R02340, EC 4.2.1.20). Catalysed by tryptophan synthase alpha chain: amad1_07335; tryptophan synthase beta chain: amad1_07340.
  Indole => L-Tryptophan. L-Serine + Indole <=> L-Tryptophan + H2O (R00674, EC 4.2.1.20). Catalysed by tryptophan synthase alpha chain: amad1_07335; tryptophan synthase beta chain: amad1_07340.
  L-Phenylalanine => L-Tyrosine. Tetrahydrobiopterin + L-Phenylalanine + Oxygen <=> Dihydrobiopterin + L-Tyrosine + H2O (R01795, EC 1.14.16.1). Catalysed by phenylalanine-4-hydroxylase: phhA (amad1_05550).

Modules complete in this genome
  Tryptophan biosynthesis, chorismate => tryptophan (M00023)
